MegaModel for ASV00136;seqs=217325;samples=295 from 1 members (ModelSEED/MicrobiomeNotebooks): Glycolysis / Gluconeogenesis
Organism: an organism or community that the file does not name
18 reactions and 18 genes.
The model file names no subsystems; reactions are grouped by the subsystem or pathway that their identifiers have in BiGG, VMH, KEGG or MetaCyc, so a group may be only a fragment of its pathway.

- D-Glycerate 2-phosphate ⇌ H2O + Phosphoenolpyruvate in the cytosol. Enolase (EC 4.2.1.11), encoded by RBATCC27255_RS05170.
- ADP + H+ + Phosphoenolpyruvate → ATP + Pyruvate in the cytosol. Pyruvate Kinase (EC 2.7.1.40), encoded by RBATCC27255_RS09310.
- L-lactate + NAD+ ⇌ H+ + NADH + Pyruvate in the cytosol. L-Lactate Dehydrogenase (EC 1.1.1.27), encoded by RBATCC27255_RS01385.
- beta D-glucose ⇌ D-glucose in the cytosol. aldose 1-epimerase (glucose), reversible (EC 5.1.3.3), encoded by RBATCC27255_RS05655.
- ATP + D-glucose → ADP + D-Glucose 6-phosphate + H+ in the cytosol. Hexokinase (D-Glucose:ATP) (EC 2.7.1.1, 2.7.1.2), encoded by RBATCC27255_RS00950.
- D-Glucose 6-phosphate ⇌ D-Fructose 6-phosphate in the cytosol. Glucose-6-Phosphate Isomerase (EC 5.3.1.9), encoded by RBATCC27255_RS01470.
- beta-D-glucose 6-phosphate ⇌ D-Fructose 6-phosphate in the cytosol. beta-D-Glucose 6-phosphate ketol-isomerase (EC 5.3.1.9), encoded by RBATCC27255_RS01470.
- ATP + D-Fructose 6-phosphate → ADP + D-Fructose 1,6-bisphosphate + H+ in the cytosol. Phosphofructokinase (EC 2.7.1.11), encoded by RBATCC27255_RS01620 or RBATCC27255_RS09120.
- D-Fructose 1,6-bisphosphate ⇌ Dihydroxyacetone phosphate + Glyceraldehyde 3-phosphate in the cytosol. Fructose-Bisphosphate Aldolase (EC 4.1.2.13), encoded by RBATCC27255_RS05550.
- Dihydroxyacetone phosphate ⇌ Glyceraldehyde 3-phosphate in the cytosol. Triose-Phosphate Isomerase (EC 5.3.1.1), encoded by RBATCC27255_RS00535.
- Glyceraldehyde 3-phosphate + NAD+ + phosphate ⇌ 3-Phospho-D-glyceroyl phosphate + H+ + NADH in the cytosol. Glyceraldehyde-3-Phosphate Dehydrogenase (EC 1.2.1.12, 1.2.1.59), encoded by RBATCC27255_RS07740.
- 3-Phospho-D-glycerate + ATP ⇌ 3-Phospho-D-glyceroyl phosphate + ADP in the cytosol. Phosphoglycerate Kinase (EC 2.7.2.3), encoded by RBATCC27255_RS00540.
- D-Fructose 1,6-bisphosphate + H2O → D-Fructose 6-phosphate + phosphate in the cytosol. Fructose-Bisphosphatase (EC 3.1.3.11), encoded by RBATCC27255_RS04160.
- ADP alpha-D-glucoside(2-) → ADP + Glycogen + H+ in the cytosol. glycogen synthase (ADPGlc) (EC 2.4.1.21), encoded by RBATCC27255_RS07760.
- Glycogen + phosphate → D-Glucose 1-phosphate in the cytosol. glycogen phosphorylase, encoded by RBATCC27255_RS08905.
- ATP + D-Glucose 1-phosphate + H+ → ADP alpha-D-glucoside(2-) + Diphosphate in the cytosol. glucose-1-phosphate adenylyltransferase (EC 2.7.7.27), encoded by RBATCC27255_RS07750 and RBATCC27255_RS07755.
- ATP + beta D-glucose → ADP + beta-D-glucose 6-phosphate + H+ in the cytosol. ATPD-glucose 6-phosphotransferase (EC 2.7.1.1), encoded by RBATCC27255_RS00950.
- D-Glycerate 2-phosphate ⇌ 3-Phospho-D-glycerate in the cytosol. Phosphoglycerate Mutase (EC 5.4.2.1, 5.4.2.11, 5.4.2.12), encoded by RBATCC27255_RS00530.